# Acarbose and validamycin biosynthesis - Kitasatospora sp. NA04385
KEGG pathway kis00525
Organism: Kitasatospora sp. NA04385 (Prokaryotes > Bacteria > Actinomycetota > Kitasatospora)
Projected from a reference pathway through KEGG orthologs, so not all of it need apply to this organism.
Only part of this genome's gene assignments is listed here.
Class: Metabolism > Biosynthesis of other secondary metabolites

[Reactions]
- D-Glucose 1-phosphate => dTDP-glucose. dTTP + D-Glucose 1-phosphate <=> Diphosphate + dTDP-glucose (R02328, EC 2.7.7.24). Catalysed by glucose-1-phosphate thymidylyltransferase: HUT16_23730.
- dTDP-glucose => dTDP-4-oxo-6-deoxy-D-glucose. dTDP-glucose <=> dTDP-4-oxo-6-deoxy-D-glucose + H2O (R06513, EC 4.2.1.46). Catalysed by dTDP-glucose 4,6-dehydratase: HUT16_31010.
